Organism: Streptococcus pneumoniae P1031
Category: Metabolite Pathway / Metabolic
Propagated by homology from SMP0000927

Description
The biosynthesis of purine nucleotides is a complex process that begins with a phosphoribosyl pyrophosphate. This compound interacts with water and L-glutamine through a amidophosphoribosyl transferase resulting in a pyrophosphate, L-glutamic acid and a 5-phosphoribosylamine. The latter compound proceeds to interact with a glycine through an ATP driven phosphoribosylamine-glycine ligase resulting in the addition of glycine to the compound. This reaction releases an ADP, a phosphate, a hydrogen ion and a N1-(5-phospho-β-D-ribosyl)glycinamide. The latter compound interacts with formic acid, through an ATP driven phosphoribosylglycinamide formyltransferase 2 resulting in a phosphate, an ADP, a hydrogen ion and a 5-phosphoribosyl-N-formylglycinamide. The latter compound interacts with L-glutamine, and water through an ATP-driven phosphoribosylformylglycinamide synthetase resulting in a release of a phosphate, an ADP, a hydrogen ion, a L-glutamic acid and a 2-(formamido)-N1-(5-phospho-D-ribosyl)acetamidine. The latter compound interacts with an ATP driven phosphoribosylformylglycinamide cyclo-ligase resulting in a release of ADP, a phosphate, a hydrogen ion and a 5-aminoimidazole ribonucleotide. The latter compound interacts with a hydrogen carbonate through an ATP driven N5-carboxyaminoimidazole ribonucleotide synthetase resulting in a release of a phosphate, an ADP, a hydrogen ion and a N5-carboxyaminoimidazole ribonucleotide.The latter compound then interacts with a N5-carboxyaminoimidazole ribonucleotide mutase resulting in a 5-amino-1-(5-phospho-D-ribosyl)imidazole-4-carboxylate. This compound interacts with an L-aspartic acid through an ATP driven phosphoribosylaminoimidazole-succinocarboxamide synthase resulting in a phosphate, an ADP, a hydrogen ion and a SAICAR. SAICAR interacts with an adenylosuccinate lyase resulting in a fumaric acid and an AICAR. AICAR interacts with a formyltetrahydrofolate through a AICAR transformylase / IMP cyclohydrolase resulting in a release of a tetrahydropterol mono-l-glutamate and a FAICAR. The latter compound, FAICAR, interacts in a reversible reaction through a AICAR transformylase / IMP cyclohydrolase resulting in a release of water and Inosinic acid. Inosinic acid can be metabolized to produce dGTP and dATP three different methods each. dGTP: Inosinic acid, water and NAD are processed by IMP dehydrogenase resulting in a release of NADH, a hydrogen ion and Xanthylic acid. Xanthylic acid interacts with L-glutamine, and water through an ATP driven GMP synthetase resulting in pyrophosphate, AMP, L-glutamic acid, a hydrogen ion and Guanosine monophosphate. The latter compound is the phosphorylated by reacting with an ATP driven guanylate kinase resulting in a release of ADP and a Gaunosine diphosphate. Guanosine diphosphate can be metabolized in three different ways: 1.-Guanosine diphosphate is phosphorylated by an ATP-driven nucleoside diphosphate kinase resulting in an ADP and a Guanosine triphosphate. This compound interacts with a reduced flavodoxin protein through a ribonucleoside-triphosphate reductase resulting in a oxidized flavodoxin a water moleculer and a dGTP 2.-Guanosine diphosphate interacts with a reduced NrdH glutaredoxin-like proteins through a ribonucleoside-diphosphate reductase 2 resulting in the release of an oxidized NrdH glutaredoxin-like protein, a water molecule and a dGDP. The dGDP is then phosphorylated by interacting with an ATP-driven nucleoside diphosphate kinase resulting in an ADP and dGTP. 3.-Guanosine diphosphate interacts with a reduced thioredoxin ribonucleoside diphosphate reductase 1 resulting in a release of a water molecule, an oxidized thioredoxin and a dGDP. The dGDP is then phosphorylated by interacting with an ATP-driven nucleoside diphosphate kinase resulting in an ADP and dGTP. dATP: Inosinic acid interacts with L-aspartic acid through an GTP driven adenylosuccinate synthase results in the release of GDP, a hydrogen ion, a phosphate and N(6)-(1,2-dicarboxyethyl)AMP. The latter compound is then cleaved by a adenylosuccinate lyase resulting in a fumaric acid and an Adenosine monophosphate. This compound is then phosphorylated by an adenylate kinase resulting in the release of ATP and an adenosine diphosphate. Adenosine diphosphate can be metabolized in three different ways: 1.-Adenosine diphosphate is involved in a reversible reaction by interacting with a hydrogen ion and a phosphate through a ATP synthase / thiamin triphosphate synthase resulting in a hydrogen ion, a water molecule and an Adenosine triphosphate. The adenosine triphosphate interacts with a reduced flavodoxin through a ribonucleoside-triphosphate reductase resulting in an oxidized flavodoxin, a water molecule and a dATP 2.- Adenosine diphosphate interacts with an reduced thioredoxin through a ribonucleoside diphosphate reductase 1 resulting in a release of a water molecule, a oxidized thioredoxin and a dADP. The dADP is then phosphorylated by a nucleoside diphosphate kinase resulting in the release of ADP and a dATP 3.- Adenosine diphosphate interacts with an reduced NrdH glutaredoxin-like protein through a ribonucleoside diphosphate reductase 2 resulting in a release of a water molecule, a oxidized glutaredoxin-like protein and a dADP. The dADP is then phosphorylated by a nucleoside diphosphate kinase resulting in the release of ADP and a dATP

Pathway: Purine Nucleotides De Novo Biosynthesis (SMP0442046)